Methane metabolism in an organism or community that the file does not name
Subsystem of Methylocystis_spSB2 (SergioBordel/ModelsMethanotrophs), a genome-scale metabolic model of an organism or community that the file does not name. It holds 6 reactions and 6 genes.
The model file names no subsystems; reactions are grouped by the subsystem or pathway that their identifiers have in BiGG, VMH, KEGG or MetaCyc, so a group may be only a fragment of its pathway.

- H+ + Coenzyme F420 + 5,10-Methylenetetrahydromethanopterin <-> Reduced coenzyme F420 + 5,10-Methenyltetrahydromethanopterin in the cytosol_0. 5,10-Methylenetetrahydromethanopterin:coenzyme-F420 oxidoreductase (EC 1.12.98.2, 1.5.98.1, 1.5.99.9), encoded by 6666666.375241.peg.3068 or 6666666.375241.peg.1482 or 6666666.375241.peg.3068 or 6666666.375241.peg.1482.
- H2O + 5,10-Methenyltetrahydromethanopterin <-> H+ + 5-Formyl-H4MPT in the cytosol_0. 5,10-Methenyltetrahydromethanopterin 10-hydrolase (decyclizing) (EC 3.5.4.27), encoded by 6666666.375241.peg.1883.
- Methanofuran + 5-Formyl-H4MPT -> H+ + Formylmethanofuran + H4MPT in the cytosol_0. Formylmethanofuran 5 6 7 8 tetrahydromethanopterin 5 formyltransferase (EC 2.3.1.101), encoded by 6666666.375241.peg.667.
- ATP + D-fructose-6-phosphate -> ADP + H+ + D-fructose-1,6-bisphosphate in the cytosol_0. ATP:D-fructose-6-phosphate 1-phosphotransferase (EC 2.7.1.11), encoded by 6666666.375241.peg.3690.
- H2O + D-fructose-1,6-bisphosphate -> Phosphate + D-fructose-6-phosphate in the cytosol_0. D-Fructose-1,6-bisphosphate 1-phosphohydrolase (EC 3.1.3.11), encoded by 6666666.375241.peg.979.
- D-fructose-1,6-bisphosphate <-> Glycerone-phosphate + Glyceraldehyde3-phosphate in the cytosol_0. D fructose 1 6 bisphosphate D glyceraldehyde 3 phosphate lyase glycerone phosphate forming (EC 4.1.2.13), no gene assigned.

Genes: 6666666.375241.peg.3690, 6666666.375241.peg.979, 6666666.375241.peg.667, 6666666.375241.peg.3068, 6666666.375241.peg.1482, 6666666.375241.peg.1883